ketogenesis in an organism or community that the file does not name
Subsystem of bsubtilis (hollowjellyfish0405/GEM-Analysis-gapseq-AlphaGEM-Zebrafish), a genome-scale metabolic model of an organism or community that the file does not name. It holds 5 reactions and 5 genes.

- HMG-CoA -> Acetyl-CoA + Acetoacetate in the cytosol. (S)-3-hydroxy-3-methylglutaryl-CoA acetoacetate-lyase (acetyl-CoA-forming) (EC 4.1.3.4), encoded by sp_O34873_O34873. KEGG R01360; MetaNetX MNXR106950.
- 2 Acetyl-CoA <-> CoA + Acetoacetyl-CoA in the cytosol. Acetyl-CoA:acetyl-CoA C-acetyltransferase (EC 2.3.1.16, 2.3.1.9), encoded by sp_O32177_O32177 or sp_P45855_P45855. KEGG R00238; MetaNetX MNXR95194.
- Acetyl-CoA + Butyryl-CoA <-> CoA + 3-Oxohexanoyl-CoA in the cytosol. butanoyl-CoA:acetyl-CoA C-butanoyltransferase (EC 2.3.1.9, 2.3.1.16), encoded by (sp_O32177_O32177 and sp_P45855_P45855) or sp_O07618_O07618. KEGG R01177; MetaNetX MNXR95196.
- NAD + (R)-3-Hydroxybutanoate <-> H+ + NADH + Acetoacetate in the cytosol. (R)-3-Hydroxybutanoate:NAD+ oxidoreductase (EC 1.1.1.30), encoded by sp_P42317_P42317. KEGG R01361; MetaNetX MNXR96232.
- 3-Hydroxy-3-(4-methylpent-3-en-1-yl)glutaryl-CoA <-> Acetate + 7-Methyl-3-oxo-6-octenoyl-CoA in the cytosol. 3-hydroxy-3-(4-methylpent-3-en-1-yl)glutaryl-CoA acetate-lyase (7-methyl-3-oxooct-6-enoyl-CoA-forming) (EC 4.1.3.4), encoded by sp_O34873_O34873. KEGG R08090; MetaNetX MNXR111669.